Metabolic pathways - Lactobacillus amylolyticus (part 1 of 3)
KEGG pathway lamy01100
Organism: Lactobacillus amylolyticus (Prokaryotes > Bacteria > Bacilli > Lactobacillus)
Derived from the reference map by orthology, which does not show that the pathway is active here.
Class: Pathway map

## Fatty acid biosynthesis, elongation (module M00083, complete in this genome)
Step 1: Acetyl-[acyl-carrier protein] + Malonyl-[acyl-carrier protein] <=> Acetoacetyl-[acp]. Acetyl-[acyl-carrier protein] + Malonyl-[acyl-carrier protein] <=> Acetoacetyl-[acp] + CO2 + Acyl-carrier protein (R04355, EC 2.3.1.179). Catalysed by 3-oxoacyl-[acyl-carrier-protein] synthase II: B1745_07820.
Step 2: Acetoacetyl-[acp] <=> (3R)-3-Hydroxybutanoyl-[acyl-carrier protein]. (3R)-3-Hydroxybutanoyl-[acyl-carrier protein] + NADP+ <=> Acetoacetyl-[acp] + NADPH + H+ (R04533, EC 1.1.1.100). Catalysed by 3-oxoacyl-[acyl-carrier protein] reductase: B1745_04815, B1745_07825.
Step 3: (3R)-3-Hydroxybutanoyl-[acyl-carrier protein] <=> But-2-enoyl-[acyl-carrier protein]. (3R)-3-Hydroxybutanoyl-[acyl-carrier protein] <=> But-2-enoyl-[acyl-carrier protein] + H2O (R04428, EC 4.2.1.59). Catalysed by 3-hydroxyacyl-[acyl-carrier-protein] dehydratase: B1745_07810, B1745_07850.
Step 4: But-2-enoyl-[acyl-carrier protein] <=> Butyryl-[acp]. Butyryl-[acp] + NAD+ <=> But-2-enoyl-[acyl-carrier protein] + NADH + H+ (R04429, EC 1.3.1.9). Catalysed by enoyl-[acyl-carrier protein] reductase I: B1745_07790. Alternatively: Butyryl-[acp] + NADP+ <=> But-2-enoyl-[acyl-carrier protein] + NADPH + H+ (R04430, EC 1.3.1.10). Catalysed by enoyl-[acyl-carrier protein] reductase I: B1745_07790.
Step 5: Butyryl-[acp] + Malonyl-[acyl-carrier protein] <=> 3-Oxohexanoyl-[acp]. Butyryl-[acp] + Malonyl-[acyl-carrier protein] <=> 3-Oxohexanoyl-[acp] + CO2 + Acyl-carrier protein (R04952, EC 2.3.1.179). Catalysed by 3-oxoacyl-[acyl-carrier-protein] synthase II: B1745_07820.
Step 6: 3-Oxohexanoyl-[acp] <=> (3R)-3-Hydroxyhexanoyl-[acyl-carrier protein]. (3R)-3-Hydroxyhexanoyl-[acyl-carrier protein] + NADP+ <=> 3-Oxohexanoyl-[acp] + NADPH + H+ (R04953, EC 1.1.1.100). Catalysed by 3-oxoacyl-[acyl-carrier protein] reductase: B1745_04815, B1745_07825.
Step 7: (3R)-3-Hydroxyhexanoyl-[acyl-carrier protein] <=> trans-Hex-2-enoyl-[acp]. (3R)-3-Hydroxyhexanoyl-[acyl-carrier protein] <=> trans-Hex-2-enoyl-[acp] + H2O (R04954, EC 4.2.1.59). Catalysed by 3-hydroxyacyl-[acyl-carrier-protein] dehydratase: B1745_07810, B1745_07850.
Step 8: trans-Hex-2-enoyl-[acp] <=> Hexanoyl-[acp]. Hexanoyl-[acp] + NAD+ <=> trans-Hex-2-enoyl-[acp] + NADH + H+ (R04955, EC 1.3.1.9). Catalysed by enoyl-[acyl-carrier protein] reductase I: B1745_07790. Alternatively: Hexanoyl-[acp] + NADP+ <=> trans-Hex-2-enoyl-[acp] + NADPH + H+ (R04956, EC 1.3.1.10). Catalysed by enoyl-[acyl-carrier protein] reductase I: B1745_07790.
Step 9: Hexanoyl-[acp] + Malonyl-[acyl-carrier protein] <=> 3-Oxooctanoyl-[acp]. Hexanoyl-[acp] + Malonyl-[acyl-carrier protein] <=> 3-Oxooctanoyl-[acp] + CO2 + Acyl-carrier protein (R04957, EC 2.3.1.179). Catalysed by 3-oxoacyl-[acyl-carrier-protein] synthase II: B1745_07820.
Step 10: 3-Oxooctanoyl-[acp] <=> (3R)-3-Hydroxyoctanoyl-[acyl-carrier protein]. (3R)-3-Hydroxyoctanoyl-[acyl-carrier protein] + NADP+ <=> 3-Oxooctanoyl-[acp] + NADPH + H+ (R04536, EC 1.1.1.100). Catalysed by 3-oxoacyl-[acyl-carrier protein] reductase: B1745_04815, B1745_07825.
Step 11: (3R)-3-Hydroxyoctanoyl-[acyl-carrier protein] <=> trans-Oct-2-enoyl-[acp]. (3R)-3-Hydroxyoctanoyl-[acyl-carrier protein] <=> trans-Oct-2-enoyl-[acp] + H2O (R04537, EC 4.2.1.59). Catalysed by 3-hydroxyacyl-[acyl-carrier-protein] dehydratase: B1745_07810, B1745_07850.
Step 12: trans-Oct-2-enoyl-[acp] <=> Octanoyl-[acp]. Octanoyl-[acp] + NAD+ <=> trans-Oct-2-enoyl-[acp] + NADH + H+ (R04958, EC 1.3.1.9). Catalysed by enoyl-[acyl-carrier protein] reductase I: B1745_07790. Alternatively: Octanoyl-[acp] + NADP+ <=> trans-Oct-2-enoyl-[acp] + NADPH + H+ (R04959, EC 1.3.1.10). Catalysed by enoyl-[acyl-carrier protein] reductase I: B1745_07790.
Step 13: Octanoyl-[acp] + Malonyl-[acyl-carrier protein] <=> 3-Oxodecanoyl-[acp]. Octanoyl-[acp] + Malonyl-[acyl-carrier protein] <=> 3-Oxodecanoyl-[acp] + CO2 + Acyl-carrier protein (R04960, EC 2.3.1.179). Catalysed by 3-oxoacyl-[acyl-carrier-protein] synthase II: B1745_07820.
Step 14: 3-Oxodecanoyl-[acp] <=> (3R)-3-Hydroxydecanoyl-[acyl-carrier protein]. (3R)-3-Hydroxydecanoyl-[acyl-carrier protein] + NADP+ <=> 3-Oxodecanoyl-[acp] + NADPH (R04534, EC 1.1.1.100). Catalysed by 3-oxoacyl-[acyl-carrier protein] reductase: B1745_04815, B1745_07825.
Step 15: (3R)-3-Hydroxydecanoyl-[acyl-carrier protein] <=> trans-Dec-2-enoyl-[acp]. (3R)-3-Hydroxydecanoyl-[acyl-carrier protein] <=> trans-Dec-2-enoyl-[acp] + H2O (R04535, EC 4.2.1.59). Catalysed by 3-hydroxyacyl-[acyl-carrier-protein] dehydratase: B1745_07810, B1745_07850.
Step 16: trans-Dec-2-enoyl-[acp] <=> Decanoyl-[acp]. Decanoyl-[acp] + NAD+ <=> trans-Dec-2-enoyl-[acp] + NADH + H+ (R04961, EC 1.3.1.9). Catalysed by enoyl-[acyl-carrier protein] reductase I: B1745_07790. Alternatively: Decanoyl-[acp] + NADP+ <=> trans-Dec-2-enoyl-[acp] + NADPH + H+ (R04962, EC 1.3.1.10). Catalysed by enoyl-[acyl-carrier protein] reductase I: B1745_07790.
Step 17: Decanoyl-[acp] + Malonyl-[acyl-carrier protein] <=> 3-Oxododecanoyl-[acp]. Decanoyl-[acp] + Malonyl-[acyl-carrier protein] <=> 3-Oxododecanoyl-[acp] + CO2 + Acyl-carrier protein (R04963, EC 2.3.1.179). Catalysed by 3-oxoacyl-[acyl-carrier-protein] synthase II: B1745_07820.
Step 18: 3-Oxododecanoyl-[acp] <=> (3R)-3-Hydroxydodecanoyl-[acyl-carrier protein]. (3R)-3-Hydroxydodecanoyl-[acyl-carrier protein] + NADP+ <=> 3-Oxododecanoyl-[acp] + NADPH + H+ (R04964, EC 1.1.1.100). Catalysed by 3-oxoacyl-[acyl-carrier protein] reductase: B1745_04815, B1745_07825.
Step 19: (3R)-3-Hydroxydodecanoyl-[acyl-carrier protein] <=> trans-Dodec-2-enoyl-[acp]. (3R)-3-Hydroxydodecanoyl-[acyl-carrier protein] <=> trans-Dodec-2-enoyl-[acp] + H2O (R04965, EC 4.2.1.59). Catalysed by 3-hydroxyacyl-[acyl-carrier-protein] dehydratase: B1745_07810, B1745_07850.
Step 20: trans-Dodec-2-enoyl-[acp] <=> Dodecanoyl-[acyl-carrier protein]. Dodecanoyl-[acyl-carrier protein] + NAD+ <=> trans-Dodec-2-enoyl-[acp] + NADH + H+ (R04724, EC 1.3.1.9). Catalysed by enoyl-[acyl-carrier protein] reductase I: B1745_07790. Alternatively: Dodecanoyl-[acyl-carrier protein] + NADP+ <=> trans-Dodec-2-enoyl-[acp] + NADPH + H+ (R04725, EC 1.3.1.10). Catalysed by enoyl-[acyl-carrier protein] reductase I: B1745_07790.
Step 21: Dodecanoyl-[acyl-carrier protein] + Malonyl-[acyl-carrier protein] <=> 3-Oxotetradecanoyl-[acp]. Dodecanoyl-[acyl-carrier protein] + Malonyl-[acyl-carrier protein] <=> 3-Oxotetradecanoyl-[acp] + CO2 + Acyl-carrier protein (R04726, EC 2.3.1.179). Catalysed by 3-oxoacyl-[acyl-carrier-protein] synthase II: B1745_07820.
Step 22: 3-Oxotetradecanoyl-[acp] <=> (3R)-3-Hydroxytetradecanoyl-[acyl-carrier protein]. (3R)-3-Hydroxytetradecanoyl-[acyl-carrier protein] + NADP+ <=> 3-Oxotetradecanoyl-[acp] + NADPH + H+ (R04566, EC 1.1.1.100). Catalysed by 3-oxoacyl-[acyl-carrier protein] reductase: B1745_04815, B1745_07825.
Step 23: (3R)-3-Hydroxytetradecanoyl-[acyl-carrier protein] <=> trans-Tetradec-2-enoyl-[acp]. (3R)-3-Hydroxytetradecanoyl-[acyl-carrier protein] <=> trans-Tetradec-2-enoyl-[acp] + H2O (R04568, EC 4.2.1.59). Catalysed by 3-hydroxyacyl-[acyl-carrier-protein] dehydratase: B1745_07810, B1745_07850.
Step 24: trans-Tetradec-2-enoyl-[acp] <=> Tetradecanoyl-[acp]. Tetradecanoyl-[acp] + NAD+ <=> trans-Tetradec-2-enoyl-[acp] + NADH + H+ (R04966, EC 1.3.1.9). Catalysed by enoyl-[acyl-carrier protein] reductase I: B1745_07790. Alternatively: Tetradecanoyl-[acp] + NADP+ <=> trans-Tetradec-2-enoyl-[acp] + NADPH + H+ (R04967, EC 1.3.1.10). Catalysed by enoyl-[acyl-carrier protein] reductase I: B1745_07790.
Step 25: Tetradecanoyl-[acp] + Malonyl-[acyl-carrier protein] <=> 3-Oxohexadecanoyl-[acp]. Tetradecanoyl-[acp] + Malonyl-[acyl-carrier protein] <=> 3-Oxohexadecanoyl-[acp] + CO2 + Acyl-carrier protein (R04968, EC 2.3.1.179). Catalysed by 3-oxoacyl-[acyl-carrier-protein] synthase II: B1745_07820.
Step 26: 3-Oxohexadecanoyl-[acp] <=> (3R)-3-Hydroxypalmitoyl-[acyl-carrier protein]. (3R)-3-Hydroxypalmitoyl-[acyl-carrier protein] + NADP+ <=> 3-Oxohexadecanoyl-[acp] + NADPH + H+ (R04543, EC 1.1.1.100). Catalysed by 3-oxoacyl-[acyl-carrier protein] reductase: B1745_04815, B1745_07825.
Step 27: (3R)-3-Hydroxypalmitoyl-[acyl-carrier protein] <=> trans-Hexadec-2-enoyl-[acp]. (3R)-3-Hydroxypalmitoyl-[acyl-carrier protein] <=> trans-Hexadec-2-enoyl-[acp] + H2O (R04544, EC 4.2.1.59). Catalysed by 3-hydroxyacyl-[acyl-carrier-protein] dehydratase: B1745_07810, B1745_07850.
Step 28: trans-Hexadec-2-enoyl-[acp] <=> Hexadecanoyl-[acp]. Hexadecanoyl-[acp] + NAD+ <=> trans-Hexadec-2-enoyl-[acp] + NADH + H+ (R04969, EC 1.3.1.9). Catalysed by enoyl-[acyl-carrier protein] reductase I: B1745_07790. Alternatively: Hexadecanoyl-[acp] + NADP+ <=> trans-Hexadec-2-enoyl-[acp] + NADPH + H+ (R04970, EC 1.3.1.10). Catalysed by enoyl-[acyl-carrier protein] reductase I: B1745_07790.

## Lysine biosynthesis, acetyl-DAP pathway, aspartate => lysine (module M00525, complete in this genome)
Step 1: L-Aspartate <=> 4-Phospho-L-aspartate. ATP + L-Aspartate <=> ADP + 4-Phospho-L-aspartate (R00480, EC 2.7.2.4). Catalysed by aspartate kinase: B1745_07280.
Step 2: 4-Phospho-L-aspartate <=> L-Aspartate 4-semialdehyde. L-Aspartate 4-semialdehyde + Orthophosphate + NADP+ <=> 4-Phospho-L-aspartate + NADPH + H+ (R02291, EC 1.2.1.11). Catalysed by aspartate-semialdehyde dehydrogenase: B1745_07315.
Step 3: L-Aspartate 4-semialdehyde <=> (2S,4S)-4-Hydroxy-2,3,4,5-tetrahydrodipicolinate. L-Aspartate 4-semialdehyde + Pyruvate <=> (2S,4S)-4-Hydroxy-2,3,4,5-tetrahydrodipicolinate + H2O (R10147, EC 4.3.3.7). Catalysed by 4-hydroxy-tetrahydrodipicolinate synthase: B1745_07300.
Step 4: (2S,4S)-4-Hydroxy-2,3,4,5-tetrahydrodipicolinate <=> 2,3,4,5-Tetrahydrodipicolinate. 2,3,4,5-Tetrahydrodipicolinate + NAD+ + H2O <=> (2S,4S)-4-Hydroxy-2,3,4,5-tetrahydrodipicolinate + NADH + H+ (R04198, EC 1.17.1.8). Catalysed by 4-hydroxy-tetrahydrodipicolinate reductase: B1745_07305. Alternatively: 2,3,4,5-Tetrahydrodipicolinate + NADP+ + H2O <=> (2S,4S)-4-Hydroxy-2,3,4,5-tetrahydrodipicolinate + NADPH + H+ (R04199, EC 1.17.1.8). Catalysed by 4-hydroxy-tetrahydrodipicolinate reductase: B1745_07305.
Step 5: 2,3,4,5-Tetrahydrodipicolinate <=> N-Acetyl-L-2-amino-6-oxopimelate. 2,3,4,5-Tetrahydrodipicolinate + Acetyl-CoA + H2O <=> N-Acetyl-L-2-amino-6-oxopimelate + CoA (R04364, EC 2.3.1.89). Catalysed by tetrahydrodipicolinate N-acetyltransferase: B1745_07290.
Step 6: N-Acetyl-L-2-amino-6-oxopimelate <=> N6-Acetyl-LL-2,6-diaminoheptanedioate. N6-Acetyl-LL-2,6-diaminoheptanedioate + 2-Oxoglutarate <=> N-Acetyl-L-2-amino-6-oxopimelate + L-Glutamate (R04467, EC 2.6.1.-). Catalysed by aminotransferase: B1745_07310.
Step 7: N6-Acetyl-LL-2,6-diaminoheptanedioate <=> LL-2,6-Diaminoheptanedioate. N6-Acetyl-LL-2,6-diaminoheptanedioate + H2O <=> Acetate + LL-2,6-Diaminoheptanedioate (R02733, EC 3.5.1.47). Catalysed by N-acetyldiaminopimelate deacetylase: B1745_07295.
Step 8: LL-2,6-Diaminoheptanedioate <=> meso-2,6-Diaminoheptanedioate (R02735, EC 5.1.1.7). Catalysed by diaminopimelate epimerase: B1745_07275.
Step 9: meso-2,6-Diaminoheptanedioate <=> L-Lysine. meso-2,6-Diaminoheptanedioate <=> L-Lysine + CO2 (R00451, EC 4.1.1.20). Catalysed by diaminopimelate decarboxylase: B1745_07285.

## UDP-MurNAc biosynthesis, Fru-6P => UDP-MurNAc (module M00995, complete in this genome)
Step 1: D-Fructose 6-phosphate <=> D-Glucosamine 6-phosphate. L-Glutamine + D-Fructose 6-phosphate <=> L-Glutamate + D-Glucosamine 6-phosphate (R00768, EC 2.6.1.16). Catalysed by glutamine---fructose-6-phosphate transaminase (isomerizing): B1745_04550.
Step 2: D-Glucosamine 6-phosphate <=> alpha-D-Glucosamine 1-phosphate. alpha-D-Glucosamine 1-phosphate <=> D-Glucosamine 6-phosphate (R02060, EC 5.4.2.10). Catalysed by phosphoglucosamine mutase: B1745_04555.
Step 3: alpha-D-Glucosamine 1-phosphate <=> N-Acetyl-alpha-D-glucosamine 1-phosphate. Acetyl-CoA + alpha-D-Glucosamine 1-phosphate <=> CoA + N-Acetyl-alpha-D-glucosamine 1-phosphate (R05332, EC 2.3.1.157). Catalysed by bifunctional UDP-N-acetylglucosamine pyrophosphorylase / glucosamine-1-phosphate N-acetyltransferase: B1745_01055.
Step 4: N-Acetyl-alpha-D-glucosamine 1-phosphate <=> UDP-N-acetyl-alpha-D-glucosamine. UTP + N-Acetyl-alpha-D-glucosamine 1-phosphate <=> Diphosphate + UDP-N-acetyl-alpha-D-glucosamine (R00416, EC 2.7.7.23). Catalysed by bifunctional UDP-N-acetylglucosamine pyrophosphorylase / glucosamine-1-phosphate N-acetyltransferase: B1745_01055.
Step 5: UDP-N-acetyl-alpha-D-glucosamine <=> UDP-N-acetyl-3-(1-carboxyvinyl)-D-glucosamine. Phosphoenolpyruvate + UDP-N-acetyl-alpha-D-glucosamine <=> UDP-N-acetyl-3-(1-carboxyvinyl)-D-glucosamine + Orthophosphate (R00660, EC 2.5.1.7). Catalysed by UDP-N-acetylglucosamine 1-carboxyvinyltransferase: B1745_01105.
Step 6: UDP-N-acetyl-3-(1-carboxyvinyl)-D-glucosamine <=> UDP-N-acetylmuramate. UDP-N-acetylmuramate + NAD+ <=> UDP-N-acetyl-3-(1-carboxyvinyl)-D-glucosamine + NADH + H+ (R03191, EC 1.3.1.98). Catalysed by UDP-N-acetylmuramate dehydrogenase: B1745_04590. Alternatively: UDP-N-acetylmuramate + NADP+ <=> UDP-N-acetyl-3-(1-carboxyvinyl)-D-glucosamine + NADPH + H+ (R03192, EC 1.3.1.98). Catalysed by UDP-N-acetylmuramate dehydrogenase: B1745_04590.

## Glycolysis, core module involving three-carbon compounds (module M00002, complete in this genome)
Step 1: Glycerone phosphate <=> D-Glyceraldehyde 3-phosphate. D-Glyceraldehyde 3-phosphate <=> Glycerone phosphate (R01015, EC 5.3.1.1). Catalysed by triosephosphate isomerase (TIM): B1745_04630.
Step 2: D-Glyceraldehyde 3-phosphate <=> 3-Phospho-D-glyceroyl phosphate. D-Glyceraldehyde 3-phosphate + Orthophosphate + NAD+ <=> 3-Phospho-D-glyceroyl phosphate + NADH + H+ (R01061, EC 1.2.1.12). Catalysed by glyceraldehyde 3-phosphate dehydrogenase (phosphorylating): B1745_04640.
Step 3: 3-Phospho-D-glyceroyl phosphate <=> 3-Phospho-D-glycerate. ATP + 3-Phospho-D-glycerate <=> ADP + 3-Phospho-D-glyceroyl phosphate (R01512, EC 2.7.2.3). Catalysed by phosphoglycerate kinase: B1745_04635.
Step 4: 3-Phospho-D-glycerate <=> 2-Phospho-D-glycerate. 2-Phospho-D-glycerate <=> 3-Phospho-D-glycerate (R01518, EC 5.4.2.11). Catalysed by 2,3-bisphosphoglycerate-dependent phosphoglycerate mutase: gpmA (B1745_00860), B1745_01505.
Step 5: 2-Phospho-D-glycerate <=> Phosphoenolpyruvate. 2-Phospho-D-glycerate <=> Phosphoenolpyruvate + H2O (R00658, EC 4.2.1.11). Catalysed by enolase 1/2/3: B1745_03080, B1745_07230.
Step 6: Phosphoenolpyruvate <=> Pyruvate. ATP + Pyruvate <=> ADP + Phosphoenolpyruvate (R00200, EC 2.7.1.40). Catalysed by pyruvate kinase: B1745_03750.

## Pentose phosphate pathway, oxidative phase, glucose-6P => ribulose-5P (module M00006, complete in this genome)
Step 1: beta-D-Glucose 6-phosphate <=> D-Glucono-1,5-lactone 6-phosphate. beta-D-Glucose 6-phosphate + NADP+ <=> D-Glucono-1,5-lactone 6-phosphate + NADPH + H+ (R02736, EC 1.1.1.363, 1.1.1.49). Catalysed by glucose-6-phosphate 1-dehydrogenase: B1745_01805. Alternatively: beta-D-Glucose 6-phosphate + NAD+ <=> D-Glucono-1,5-lactone 6-phosphate + NADH + H+ (R10907, EC 1.1.1.363). Catalysed by glucose-6-phosphate 1-dehydrogenase: B1745_01805.
Step 2: D-Glucono-1,5-lactone 6-phosphate <=> 6-Phospho-D-gluconate. D-Glucono-1,5-lactone 6-phosphate + H2O <=> 6-Phospho-D-gluconate (R02035, EC 3.1.1.31). Catalysed by 6-phosphogluconolactonase: B1745_04860.
Step 3: 6-Phospho-D-gluconate <=> D-Ribulose 5-phosphate. 6-Phospho-D-gluconate + NADP+ <=> D-Ribulose 5-phosphate + CO2 + NADPH + H+ (R01528, EC 1.1.1.44). Catalysed by 6-phosphogluconate dehydrogenase: B1745_07240. Alternatively: 6-Phospho-D-gluconate + NAD+ <=> D-Ribulose 5-phosphate + CO2 + NADH + H+ (R10221, EC 1.1.1.343). Catalysed by 6-phosphogluconate dehydrogenase: B1745_07240.

## Coenzyme A biosynthesis, pantothenate => CoA (module M00120, complete in this genome)
Step 1: Pantothenate <=> D-4'-Phosphopantothenate. ATP + Pantothenate <=> ADP + D-4'-Phosphopantothenate (R03018, EC 2.7.1.33). Catalysed by type I pantothenate kinase: B1745_06135.
Step 2: D-4'-Phosphopantothenate <=> (R)-4'-Phosphopantothenoyl-L-cysteine. CTP + D-4'-Phosphopantothenate + L-Cysteine <=> CMP + Diphosphate + (R)-4'-Phosphopantothenoyl-L-cysteine (R04231, EC 6.3.2.5). Catalysed by phosphopantothenoylcysteine decarboxylase / phosphopantothenate---cysteine ligase: B1745_03835.
Step 3: (R)-4'-Phosphopantothenoyl-L-cysteine <=> Pantetheine 4'-phosphate. (R)-4'-Phosphopantothenoyl-L-cysteine <=> Pantetheine 4'-phosphate + CO2 (R03269, EC 4.1.1.36). Catalysed by phosphopantothenoylcysteine decarboxylase / phosphopantothenate---cysteine ligase: B1745_03835.
Step 4: Pantetheine 4'-phosphate <=> Dephospho-CoA. ATP + Pantetheine 4'-phosphate <=> Diphosphate + Dephospho-CoA (R03035, EC 2.7.7.3). Catalysed by pantetheine-phosphate adenylyltransferase: B1745_03940.
Step 5: Dephospho-CoA <=> CoA. ATP + Dephospho-CoA <=> ADP + CoA (R00130, EC 2.7.1.24). Catalysed by dephospho-CoA kinase: B1745_02215.

## Galactose degradation, Leloir pathway, galactose => alpha-D-glucose-1P (module M00632, complete in this genome)
Step 1: D-Galactose <=> alpha-D-Galactose (R10619, EC 5.1.3.3). Catalysed by aldose 1-epimerase: B1745_02485.
Step 2: alpha-D-Galactose <=> alpha-D-Galactose 1-phosphate. ATP + alpha-D-Galactose <=> ADP + alpha-D-Galactose 1-phosphate (R01092, EC 2.7.1.6). Catalysed by galactokinase: B1745_02475.
Step 3: alpha-D-Galactose 1-phosphate + UDP-glucose <=> UDP-alpha-D-galactose + D-Glucose 1-phosphate. UDP-glucose + alpha-D-Galactose 1-phosphate <=> D-Glucose 1-phosphate + UDP-alpha-D-galactose (R00955, EC 2.7.7.12). Catalysed by UDPglucose--hexose-1-phosphate uridylyltransferase: B1745_02480.
Step 4: UDP-alpha-D-galactose <=> UDP-glucose. UDP-glucose <=> UDP-alpha-D-galactose (R00291, EC 5.1.3.2). Catalysed by UDP-glucose 4-epimerase: B1745_02465.

## Fatty acid biosynthesis, initiation (module M00082, complete in this genome)
Step 1: Acetyl-CoA <=> Malonyl-CoA. ATP + Acetyl-CoA + HCO3- <=> ADP + Orthophosphate + Malonyl-CoA (R00742, EC 6.4.1.2). Catalysed by acetyl-CoA carboxylase, biotin carboxylase subunit: B1745_07805; acetyl-CoA carboxylase carboxyl transferase subunit alpha: B1745_07795; acetyl-CoA carboxylase carboxyl transferase subunit beta: B1745_07800; acetyl-CoA carboxylase biotin carboxyl carrier protein: B1745_07815.
Step 2: Malonyl-CoA <=> Malonyl-[acyl-carrier protein]. Malonyl-CoA + Acyl-carrier protein <=> CoA + Malonyl-[acyl-carrier protein] (R01626, EC 2.3.1.39). Catalysed by [acyl-carrier-protein] S-malonyltransferase: B1745_07830.
Step 3: From the substrate of step 1: Acetyl-CoA <=> Acetyl-[acyl-carrier protein]. Reaction R01624. No gene is listed for this step.
Step 4: Acetyl-[acyl-carrier protein] + Malonyl-[acyl-carrier protein] <=> Acetoacetyl-[acp]. Reaction R04355 (B1745_07820), as in step 1 of module M00083.
* Alternative to steps 3-4: Acetyl-CoA + Malonyl-[acyl-carrier protein] <=> Acetoacetyl-[acp]. Acetyl-CoA + Malonyl-[acyl-carrier protein] <=> Acetoacetyl-[acp] + CoA + CO2 (R10707, EC 2.3.1.180). Catalysed by 3-oxoacyl-[acyl-carrier-protein] synthase III: B1745_07840.

## dTDP-L-Rha biosynthesis, Glc-1P => dTDP-L-Rha (module M00793, complete in this genome)
Step 1: D-Glucose 1-phosphate <=> dTDP-glucose. dTTP + D-Glucose 1-phosphate <=> Diphosphate + dTDP-glucose (R02328, EC 2.7.7.24). Catalysed by glucose-1-phosphate thymidylyltransferase: B1745_06250.
Step 2: dTDP-glucose <=> dTDP-4-oxo-6-deoxy-D-glucose. dTDP-glucose <=> dTDP-4-oxo-6-deoxy-D-glucose + H2O (R06513, EC 4.2.1.46). Catalysed by dTDP-glucose 4,6-dehydratase: B1745_06255.
Step 3: dTDP-4-oxo-6-deoxy-D-glucose <=> dTDP-4-dehydro-beta-L-rhamnose (R06514, EC 5.1.3.13). Catalysed by dTDP-4-dehydrorhamnose 3,5-epimerase: B1745_06245.
Step 4: dTDP-4-dehydro-beta-L-rhamnose <=> dTDP-L-rhamnose. dTDP-L-rhamnose + NADP+ <=> dTDP-4-dehydro-beta-L-rhamnose + NADPH + H+ (R02777, EC 1.1.1.133). Catalysed by dTDP-4-dehydrorhamnose reductase: B1745_06240.

## C10-C20 isoprenoid biosynthesis, bacteria (module M00364, complete in this genome)
Step 1: Dimethylallyl diphosphate + Isopentenyl diphosphate <=> Geranyl diphosphate. Dimethylallyl diphosphate + Isopentenyl diphosphate <=> Diphosphate + Geranyl diphosphate (R01658, EC 2.5.1.1). Catalysed by geranylgeranyl diphosphate synthase, type II: B1745_02635.
Step 2: Geranyl diphosphate + Isopentenyl diphosphate <=> trans,trans-Farnesyl diphosphate. Geranyl diphosphate + Isopentenyl diphosphate <=> Diphosphate + trans,trans-Farnesyl diphosphate (R02003, EC 2.5.1.10). Catalysed by geranylgeranyl diphosphate synthase, type II: B1745_02635.
Step 3: trans,trans-Farnesyl diphosphate + Isopentenyl diphosphate <=> Geranylgeranyl diphosphate. trans,trans-Farnesyl diphosphate + Isopentenyl diphosphate <=> Diphosphate + Geranylgeranyl diphosphate (R02061, EC 2.5.1.29). Catalysed by geranylgeranyl diphosphate synthase, type II: B1745_02635.

## Phosphate acetyltransferase-acetate kinase pathway, acetyl-CoA => acetate (module M00579, complete in this genome)
Step 1: Acetyl-CoA <=> Acetyl phosphate. Acetyl-CoA + Orthophosphate <=> CoA + Acetyl phosphate (R00230, EC 2.3.1.8). Catalysed by phosphate acetyltransferase: B1745_04605.
Step 2: Acetyl phosphate <=> Acetate. ATP + Acetate <=> ADP + Acetyl phosphate (R00315, EC 2.7.2.1). Catalysed by acetate kinase: B1745_04420, B1745_07330.

## Pentose phosphate pathway (Pentose phosphate cycle) (module M00004, partly present)
Step 1: beta-D-Glucose 6-phosphate <=> D-Glucono-1,5-lactone 6-phosphate. Reaction R02736 (B1745_01805), as in step 1 of module M00006. Alternatively: Reaction R10907 (B1745_01805), as in step 1 of module M00006.
Step 2: D-Glucono-1,5-lactone 6-phosphate <=> 6-Phospho-D-gluconate. Reaction R02035 (B1745_04860), as in step 2 of module M00006.
Step 3: 6-Phospho-D-gluconate <=> D-Ribulose 5-phosphate. Reaction R01528 (B1745_07240), as in step 3 of module M00006. Alternatively: Reaction R10221 (B1745_07240), as in step 3 of module M00006.
Step 4: D-Ribulose 5-phosphate <=> D-Xylulose 5-phosphate (R01529, EC 5.1.3.1). Catalysed by ribulose-phosphate 3-epimerase: B1745_02695, B1745_06310.
Step 5: From the product of step 3: D-Ribulose 5-phosphate <=> D-Ribose 5-phosphate. D-Ribose 5-phosphate <=> D-Ribulose 5-phosphate (R01056, EC 5.3.1.6). Catalysed by ribose 5-phosphate isomerase A: B1745_05160; ribose 5-phosphate isomerase B: B1745_06305.
Step 6: D-Ribose 5-phosphate + D-Xylulose 5-phosphate <=> Sedoheptulose 7-phosphate + D-Glyceraldehyde 3-phosphate. Reaction R01641. No gene is listed for this step.
Step 7: Sedoheptulose 7-phosphate + D-Glyceraldehyde 3-phosphate <=> D-Erythrose 4-phosphate + D-Fructose 6-phosphate. Reaction R08575. No gene is listed for this step.
Step 8: D-Erythrose 4-phosphate + D-Xylulose 5-phosphate <=> D-Fructose 6-phosphate + D-Glyceraldehyde 3-phosphate. Reaction R01067. No gene is listed for this step.
Step 9: D-Fructose 6-phosphate <=> alpha-D-Glucose 6-phosphate. alpha-D-Glucose 6-phosphate <=> D-Fructose 6-phosphate (R13199, EC 5.3.1.9). Catalysed by glucose-6-phosphate isomerase: pgi (B1745_04325).
Step 10: alpha-D-Glucose 6-phosphate <=> beta-D-Glucose 6-phosphate (R02739, EC 5.3.1.9). Catalysed by glucose-6-phosphate isomerase: pgi.

## Glycolysis (Embden-Meyerhof pathway), glucose => pyruvate (module M00001, partly present)
Step 1: alpha-D-Glucose <=> alpha-D-Glucose 6-phosphate. Reaction R01786 or R02189 or R09085. No gene is listed for this step.
Step 2: alpha-D-Glucose 6-phosphate <=> D-Fructose 6-phosphate. Reaction R13199 (pgi), as in step 9 of module M00004.
Step 3: D-Fructose 6-phosphate <=> D-Fructose 1,6-bisphosphate. ATP + D-Fructose 6-phosphate <=> ADP + D-Fructose 1,6-bisphosphate (R00756, EC 2.7.1.11). Catalysed by 6-phosphofructokinase 1: B1745_03755.
Step 4: D-Fructose 1,6-bisphosphate <=> Glycerone phosphate + D-Glyceraldehyde 3-phosphate (R01068, EC 4.1.2.13). Catalysed by fructose-bisphosphate aldolase, class II: B1745_02065.
Step 5: Glycerone phosphate <=> D-Glyceraldehyde 3-phosphate. Reaction R01015 (B1745_04630), as in step 1 of module M00002.
Step 6: D-Glyceraldehyde 3-phosphate <=> 3-Phospho-D-glyceroyl phosphate. Reaction R01061 (B1745_04640), as in step 2 of module M00002.
Step 7: 3-Phospho-D-glyceroyl phosphate <=> 3-Phospho-D-glycerate. Reaction R01512 (B1745_04635), as in step 3 of module M00002.
Step 8: 3-Phospho-D-glycerate <=> 2-Phospho-D-glycerate. Reaction R01518 (gpmA, B1745_01505), as in step 4 of module M00002.
Step 9: 2-Phospho-D-glycerate <=> Phosphoenolpyruvate. Reaction R00658 (B1745_03080, B1745_07230), as in step 5 of module M00002.
Step 10: Phosphoenolpyruvate <=> Pyruvate. Reaction R00200 (B1745_03750), as in step 6 of module M00002.

## Riboflavin biosynthesis, plants and bacteria, GTP => riboflavin/FMN/FAD (module M00125, partly present)
Step 1: GTP <=> 2,5-Diamino-6-(5-phospho-D-ribosylamino)pyrimidin-4(3H)-one. GTP + 4 H2O <=> Formate + 2,5-Diamino-6-(5-phospho-D-ribosylamino)pyrimidin-4(3H)-one + 2 Orthophosphate (R00425, EC 3.5.4.25). Catalysed by 3,4-dihydroxy 2-butanone 4-phosphate synthase / GTP cyclohydrolase II: B1745_08235.
Step 2: 2,5-Diamino-6-(5-phospho-D-ribosylamino)pyrimidin-4(3H)-one <=> 5-Amino-6-(5'-phosphoribosylamino)uracil. 2,5-Diamino-6-(5-phospho-D-ribosylamino)pyrimidin-4(3H)-one + H2O <=> 5-Amino-6-(5'-phosphoribosylamino)uracil + Ammonia (R03459, EC 3.5.4.26). Catalysed by diaminohydroxyphosphoribosylaminopyrimidine deaminase / 5-amino-6-(5-phosphoribosylamino)uracil reductase: B1745_08225.
Step 3: 5-Amino-6-(5'-phosphoribosylamino)uracil <=> 5-Amino-6-(5'-phospho-D-ribitylamino)uracil. 5-Amino-6-(5'-phospho-D-ribitylamino)uracil + NADP+ <=> 5-Amino-6-(5'-phosphoribosylamino)uracil + NADPH + H+ (R03458, EC 1.1.1.193). Catalysed by diaminohydroxyphosphoribosylaminopyrimidine deaminase / 5-amino-6-(5-phosphoribosylamino)uracil reductase: B1745_08225.
Step 4: 5-Amino-6-(5'-phospho-D-ribitylamino)uracil <=> 5-Amino-6-(1-D-ribitylamino)uracil. Reaction R07280. No gene is listed for this step.
Step 5: New starting compound: D-Ribulose 5-phosphate <=> L-3,4-Dihydroxybutan-2-one 4-phosphate. D-Ribulose 5-phosphate <=> L-3,4-Dihydroxybutan-2-one 4-phosphate + Formate (R07281, EC 4.1.99.12). Catalysed by 3,4-dihydroxy 2-butanone 4-phosphate synthase / GTP cyclohydrolase II: B1745_08235.
Step 6: 5-Amino-6-(1-D-ribitylamino)uracil + L-3,4-Dihydroxybutan-2-one 4-phosphate <=> 6,7-Dimethyl-8-(D-ribityl)lumazine. 5-Amino-6-(1-D-ribitylamino)uracil + L-3,4-Dihydroxybutan-2-one 4-phosphate <=> 6,7-Dimethyl-8-(D-ribityl)lumazine + 2 H2O + Orthophosphate (R04457, EC 2.5.1.78). Catalysed by 6,7-dimethyl-8-ribityllumazine synthase: B1745_08240.
Step 7: 6,7-Dimethyl-8-(D-ribityl)lumazine <=> Riboflavin. 2 6,7-Dimethyl-8-(D-ribityl)lumazine <=> Riboflavin + 5-Amino-6-(1-D-ribitylamino)uracil (R00066, EC 2.5.1.9). Catalysed by riboflavin synthase: B1745_08230.
Step 8: Riboflavin <=> FMN. ATP + Riboflavin <=> ADP + FMN (R00549, EC 2.7.1.26). Catalysed by riboflavin kinase / FMN adenylyltransferase: B1745_02995.
Step 9: FMN <=> FAD. ATP + FMN <=> Diphosphate + FAD (R00161, EC 2.7.7.2). Catalysed by riboflavin kinase / FMN adenylyltransferase: B1745_02995.

## Pimeloyl-ACP biosynthesis, BioC-BioH pathway, malonyl-ACP => pimeloyl-ACP (module M00572, partly present)
Step 1: Malonyl-[acyl-carrier protein] <=> Malonyl-[acp] methyl ester. Reaction R09543. No gene is listed for this step.
Step 2: Malonyl-[acp] methyl ester <=> 3-Ketoglutaryl-[acp] methyl ester. Malonyl-[acp] methyl ester + Malonyl-[acyl-carrier protein] <=> 3-Ketoglutaryl-[acp] methyl ester + CO2 + Acyl-carrier protein (R10115, EC 2.3.1.179). Catalysed by 3-oxoacyl-[acyl-carrier-protein] synthase II: B1745_07820.
Step 3: 3-Ketoglutaryl-[acp] methyl ester <=> 3-Hydroxyglutaryl-[acp] methyl ester. 3-Ketoglutaryl-[acp] methyl ester + NADPH + H+ <=> 3-Hydroxyglutaryl-[acp] methyl ester + NADP+ (R10116, EC 1.1.1.100). Catalysed by 3-oxoacyl-[acyl-carrier protein] reductase: B1745_04815, B1745_07825.
Step 4: 3-Hydroxyglutaryl-[acp] methyl ester <=> Enoylglutaryl-[acp] methyl ester. 3-Hydroxyglutaryl-[acp] methyl ester <=> Enoylglutaryl-[acp] methyl ester + H2O (R10117, EC 4.2.1.59). Catalysed by 3-hydroxyacyl-[acyl-carrier-protein] dehydratase: B1745_07810, B1745_07850.
Step 5: Enoylglutaryl-[acp] methyl ester <=> Glutaryl-[acp] methyl ester. Enoylglutaryl-[acp] methyl ester + NADPH + H+ <=> Glutaryl-[acp] methyl ester + NADP+ (R10118, EC 1.3.1.10). Catalysed by enoyl-[acyl-carrier protein] reductase I: B1745_07790.
Step 6: Glutaryl-[acp] methyl ester <=> 3-Ketopimeloyl-[acp] methyl ester. Glutaryl-[acp] methyl ester + Malonyl-[acyl-carrier protein] <=> 3-Ketopimeloyl-[acp] methyl ester + CO2 + Acyl-carrier protein (R10119, EC 2.3.1.179). Catalysed by 3-oxoacyl-[acyl-carrier-protein] synthase II: B1745_07820.
Step 7: 3-Ketopimeloyl-[acp] methyl ester <=> 3-Hydroxypimeloyl-[acp] methyl ester. 3-Ketopimeloyl-[acp] methyl ester + NADPH + H+ <=> 3-Hydroxypimeloyl-[acp] methyl ester + NADP+ (R10120, EC 1.1.1.100). Catalysed by 3-oxoacyl-[acyl-carrier protein] reductase: B1745_04815, B1745_07825.
Step 8: 3-Hydroxypimeloyl-[acp] methyl ester <=> Enoylpimeloyl-[acp] methyl ester. 3-Hydroxypimeloyl-[acp] methyl ester <=> Enoylpimeloyl-[acp] methyl ester + H2O (R10121, EC 4.2.1.59). Catalysed by 3-hydroxyacyl-[acyl-carrier-protein] dehydratase: B1745_07810, B1745_07850.
Step 9: Enoylpimeloyl-[acp] methyl ester <=> Pimeloyl-[acyl-carrier protein] methyl ester. Enoylpimeloyl-[acp] methyl ester + NADPH + H+ <=> Pimeloyl-[acyl-carrier protein] methyl ester + NADP+ (R10122, EC 1.3.1.10). Catalysed by enoyl-[acyl-carrier protein] reductase I: B1745_07790.
Step 10: Pimeloyl-[acyl-carrier protein] methyl ester <=> Pimeloyl-[acyl-carrier protein]. Reaction R09725. No gene is listed for this step.
